A KEGG organism pathway
Organism: Bacillus sp. Pc3 (Prokaryotes > Bacteria > Bacilli > Bacillus)
Derived from the reference map by orthology, which does not show that the pathway is active here.
Only part of this genome's gene assignments is listed here.

Reactions
* L-4-Hydroxyphenylglycine + L-Arginine + L-Serine => Nocardicin G. 5 ATP + 3 L-4-Hydroxyphenylglycine + L-Arginine + L-Serine + H2O <=> 5 AMP + 5 Diphosphate + Nocardicin G + L-4-Hydroxyphenylglycyl-L-arginine (R10880). Catalysed by MbtH protein: SB24_14225.
* L-Aspartate => 4-Phospho-L-aspartate. ATP + L-Aspartate <=> ADP + 4-Phospho-L-aspartate (R00480, EC 2.7.2.4). Catalysed by aspartate kinase: SB24_01405, SB24_07795, SB24_15900.
* Sulfate => Adenylyl sulfate. ATP + Sulfate <=> Diphosphate + Adenylyl sulfate (R00529, EC 2.7.7.4). Catalysed by sulfate adenylyltransferase: sat (SB24_01995).
* Pyruvate + L-Aspartate 4-semialdehyde => (2S,4S)-4-Hydroxy-2,3,4,5-tetrahydrodipicolinate. L-Aspartate 4-semialdehyde + Pyruvate <=> (2S,4S)-4-Hydroxy-2,3,4,5-tetrahydrodipicolinate + H2O (R10147, EC 4.3.3.7). Catalysed by 4-hydroxy-tetrahydrodipicolinate synthase: SB24_01400, SB24_07030.
* (2S,4S)-4-Hydroxy-2,3,4,5-tetrahydrodipicolinate => 2,3,4,5-Tetrahydrodipicolinate. 2,3,4,5-Tetrahydrodipicolinate + NAD+ + H2O <=> (2S,4S)-4-Hydroxy-2,3,4,5-tetrahydrodipicolinate + NADH + H+ (R04198, EC 1.17.1.8). Catalysed by 4-hydroxy-tetrahydrodipicolinate reductase: SB24_18395.
* (2S,4S)-4-Hydroxy-2,3,4,5-tetrahydrodipicolinate => 2,3,4,5-Tetrahydrodipicolinate. 2,3,4,5-Tetrahydrodipicolinate + NADP+ + H2O <=> (2S,4S)-4-Hydroxy-2,3,4,5-tetrahydrodipicolinate + NADPH + H+ (R04199, EC 1.17.1.8). Catalysed by 4-hydroxy-tetrahydrodipicolinate reductase: SB24_18395.

Other genes on the map
* SB24_01410: aspartate-semialdehyde dehydrogenase [K00133; EC 1.2.1.11]

The pathway described above: Monobactam biosynthesis - Bacillus sp. Pc3
KEGG pathway bacp00261
Class: Metabolism > Biosynthesis of other secondary metabolites

Monobactams are beta-lactam antibiotics containing a monocyclic beta-lactam nucleus, which is structurally different from penicillin and cephalosporin core structures with another fused ring. This diagram shows biosynthesis of nocardicin A, a naturally occurring monobactam, via the pentapeptide formed by condensation of L-4-hydroxyphenylglycine (L-pHPG), L-arginine and L-serine. Other naturally occurring monobactams are also shown but the biosynthetic pathway is not yet fully characterized. Sulfazecin and other 3-aminomonobactamic acid derivatives are derived from serine or threonine, and tabtoxinine-beta-lactam is a phytotoxin. Aztreonam, a synthetic monobactam originally isolated as SQ 26,180 from Chromobacterium violaceum, is the first clinically used monobactam.
